One subsystem of Path2Models BMID000000140556, a genome-scale metabolic model of Thermus thermophilus (strain HB27 / ATCC BAA-163 / DSM 7039): 3 reactions and 3 genes.
The model assigns no subsystems; reactions are grouped by the KEGG pathway of their KEGG reaction, so a group may be only a fragment of its pathway. Arrows are two-way because the pipeline did not curate directions.

- H(+) + 2-Hydroxy-6-oxoocta-2,4,7-trienoate ⇌ dioxygen + 3-Vinylcatechol in the intracellular. R05404 (EC 1.13.11.2), encoded by TTC0596.
- H2O + 4-fumarylacetoacetate(2-) ⇌ H(+) + acetoacetate + fumarate(2-) in the intracellular. 4-fumarylacetoacetate fumarylhydrolase (EC 3.7.1.2), encoded by MetaCyc_GCAT_467_MONOMER.
- H2O + acrylamide ⇌ acrylate + NH4(+) in the intracellular. R05551 (EC 3.5.1.4, 3.5.1.49), encoded by MetaCyc_GCAT_1466_MONOMER.

Subsystem: Styrene degradation